One subsystem of KBase model GCF_000761155.1, a genome-scale metabolic model of Pseudomonas rhizosphaerae: 3 reactions and 4 genes.
The model file names no subsystems; reactions are grouped by the subsystem or pathway that their identifiers have in BiGG, VMH, KEGG or MetaCyc, so a group may be only a fragment of its pathway.

reaction | equation | compartment | EC | gene rule | PMID
H2Ot5 | H2O [cytosol] → H2O [extracellular space] | several | - | - | -
GLUt2 | L-Glutamate [extracellular space] + H+ [extracellular space] ⇌ L-Glutamate [cytosol] + H+ [cytosol] | several | - | LT40_RS15630 | -
L-lysine transport out via proton antiport reversible | L-Lysine [cytosol] + H+ [extracellular space] ⇌ L-Lysine [extracellular space] + H+ [cytosol] | several | - | LT40_RS04220 and LT40_RS01565 and LT40_RS01535 | -

Genes: LT40_RS15630, LT40_RS04220, LT40_RS01565, LT40_RS01535

Subsystem: Transport, Vacuolar